1262872.0 (lanl/friendlyNets): Arginine and proline metabolism
Organism: Dorea sp. CAG:105
17 reactions and 21 genes.
The model file names no subsystems; reactions are grouped by the subsystem or pathway that their identifiers have in BiGG, VMH, KEGG or MetaCyc, so a group may be only a fragment of its pathway.

reaction | equation | compartment | EC | gene rule | PMID
rxn01637_c0: N2-Acetyl-L-ornithine:2-oxoglutarate aminotransferase | 2-Oxoglutarate + N-Acetylornithine ⇌ 2-Acetamido-5-oxopentanoate + L-Glutamate | cytosol | 2.6.1.11 | CCX73253.1 | -
rxn00192_c0: Acetyl-CoA:L-glutamate N-acetyltransferase | Acetyl-CoA + L-Glutamate → N-Acetyl-L-glutamate + CoA + H+ | cytosol | 2.3.1.1 | CCX73256.1 or CCX74286.1 | -
rxn01636_c0: N2-Acetyl-L-ornithine:L-glutamate N-acetyltransferase | N-Acetylornithine + L-Glutamate ⇌ Ornithine + N-Acetyl-L-glutamate | cytosol | 2.3.1.35 | CCX73256.1 | -
rxn00471_c0: L-ornithine ammonia-lyase (cyclizing; L-proline-forming) | Ornithine → NH3 + L-Proline | cytosol | 4.3.1.12 | CCX74294.1 or CCX73423.1 | -
rxn00931_c0: L-Proline:NADP+ 5-oxidoreductase | NADP + L-Proline ⇌ 1-Pyrroline-5-carboxylate + NADPH + 2 H+ | cytosol | 1.5.1.2 | CCX75951.1 or CCX74123.1 | -
rxn00929_c0: L-Proline:NAD+ 5-oxidoreductase | NAD + L-Proline ⇌ NADH + 2 H+ + 1-Pyrroline-5-carboxylate | cytosol | 1.5.1.2 | CCX75951.1 or CCX74123.1 | -
rxn00933_c0: proline racemase | L-Proline ⇌ D-Proline | cytosol | 5.1.1.4 | CCX75246.1 | -
rxn02029_c0: 5-Aminopentanoate:lipoate oxidoreductase (cyclizing) | 5-Aminopentanoate + Lipoate ⇌ D-Proline + Dihydrolipoate | cytosol | 1.21.4.1, 1.4.1.12 | CCX75236.1 or CCX75235.1 or CCX75239.1 or CCX74229.1 or CCX75237.1 or CCX75236.1 or CCX75235.1 or CCX75239.1 or CCX74229.1 | -
rxn00469_c0: N2-Acetyl-L-ornithine amidohydrolase | H2O + N-Acetylornithine ⇌ Acetate + Ornithine | cytosol | 3.5.1.14, 3.5.1.16 | CCX75852.1 or CCX74086.1 | -
rxn15972_c0: N-acetyl-L-citrulline amidohydrolase | N-Acetyl-L-citrulline + H2O ⇌ Acetate + Citrulline | cytosol | 3.5.1.16 | CCX75852.1 or CCX74086.1 | -
rxn01019_c0: Carbamoyl-phosphate:L-ornithine carbamoyltransferase | Ornithine + Carbamoylphosphate → Phosphate + H+ + Citrulline | cytosol | 2.1.3.3 | CCX75763.1 | -
rxn01917_c0: ATP:N-acetyl-L-glutamate 5-phosphotransferase | ATP + N-Acetyl-L-glutamate ⇌ n-acetylglutamyl-phosphate + ADP | cytosol | 2.7.2.8 | CCX73254.1 | -
rxn02465_c0: N-acetyl-L-glutamate-5-semialdehyde:NADP+ 5-oxidoreductase (phosphrylating) | NADPH + H+ + n-acetylglutamyl-phosphate → NADP + Phosphate + 2-Acetamido-5-oxopentanoate | cytosol | 1.2.1.38 | CCX73258.1 | -
rxn01459_c0: 4-Aminobutyraldehyde:NAD+ oxidoreductase | 4-Aminobutanal + H2O + NADP → GABA + NADPH + 2 H+ | cytosol | 1.2.1.3 | CCX75908.1 | -
rxn01851_c0: 4-aminobutanal:NAD+ 1-oxidoreductase | H2O + NAD + 4-Aminobutanal → NADH + 2 H+ + GABA | cytosol | 1.2.1.-, 1.2.1.19, 1.2.1.3 | CCX75908.1 | -
rxn00002_c0: Urea-1-carboxylate amidohydrolase | Allophanate + H2O + 3 H+ → 2 CO2 + 2 NH3 | cytosol | 3.5.1.54 | CCX76147.1 and CCX76148.1 | -
rxn02374_c0: L-glutamate 5-semialdehyde dehydratase (spontaneous) | L-Glutamate5-semialdehyde → H2O + H+ + 1-Pyrroline-5-carboxylate | cytosol | - | - | -